Pathway: Starch and sucrose metabolism - Pseudoalteromonas sp. R3
KEGG pathway psrr00500
Organism: Pseudoalteromonas sp. R3 (Prokaryotes > Bacteria > other Gammaproteobacteria > Pseudoalteromonas)
The steps and any description are KEGG's general ones. This genome's genes are matched to them by orthology.
Class: Metabolism > Carbohydrate metabolism

[Glycogen degradation, glycogen => glucose-6P (module M00855, partly present)]
1. Starch => D-Glucose 1-phosphate. Starch + Orthophosphate <=> Amylose + D-Glucose 1-phosphate (R02111, EC 2.4.1.1). Catalysed by glycogen phosphorylase: ELR70_01605; 4-alpha-glucanotransferase: malQ (ELR70_01590).
2. D-Glucose 1-phosphate <=> D-Glucose 6-phosphate (R08639, EC 5.4.2.2). Catalysed by phosphoglucomutase: ELR70_14270.

[Further reactions]
  Amylose <=> Starch (R02110, EC 2.4.1.18). Catalysed by 1,4-alpha-glucan branching enzyme: glgB (ELR70_01595).
  D-Glucose 1-phosphate => UDP-glucose. UTP + D-Glucose 1-phosphate <=> Diphosphate + UDP-glucose (R00289, EC 2.7.7.9). Catalysed by UTP--glucose-1-phosphate uridylyltransferase: galU (ELR70_22135).
  D-Glucose => D-Glucose 6-phosphate. ATP + D-Glucose <=> ADP + D-Glucose 6-phosphate (R00299, EC 2.7.1.2). Catalysed by glucokinase: glk (ELR70_13030); glucokinase: ELR70_03730.
  alpha,alpha-Trehalose => alpha,alpha'-Trehalose 6-phosphate. alpha,alpha-Trehalose + Protein N(pi)-phospho-L-histidine <=> alpha,alpha'-Trehalose 6-phosphate + Protein histidine (R02780, EC 2.7.1.201). Catalysed by sugar PTS system EIIA component: ELR70_16525.
  Cellobiose => D-Glucose. Cellobiose + H2O <=> 2 D-Glucose (R00306, EC 3.2.1.21). Catalysed by beta-glucosidase: ELR70_01250.
  Cellulose => Cellodextrin. Cellulose + H2O <=> Cellulose + Cellodextrin (R11307, EC 3.2.1.4). Catalysed by endoglucanase: ELR70_03455.
  Cellodextrin => Cellobiose + D-Glucose. Cellodextrin + (n-2) H2O <=> (n-2) D-Glucose + Cellobiose (R02887, EC 3.2.1.21). Catalysed by beta-glucosidase: ELR70_01250.
  Cellodextrin <=> Cellobiose (R11308, EC 3.2.1.4). Catalysed by endoglucanase: ELR70_03455.
  Starch => D-Glucose. Starch + H2O <=> D-Glucose + Starch (R01790, EC 3.2.1.3). Catalysed by glucoamylase: ELR70_13975.
  Starch <=> Dextrin + Maltose (R02112, EC 3.2.1.1). Catalysed by alpha-amylase: ELR70_04260.
  Maltose => D-Glucose. Maltose + H2O <=> 2 D-Glucose (R00028, EC 3.2.1.20). Catalysed by alpha-glucosidase: ELR70_05975, ELR70_13950.
  Maltose => Maltose 6'-phosphate. Protein N(pi)-phospho-L-histidine + Maltose <=> Protein histidine + Maltose 6'-phosphate (R04111, EC 2.7.1.208). Catalysed by sugar PTS system EIIA component: ELR70_16525.
  Maltose => D-Glucose + Amylose. Amylose + n D-Glucose <=> n Maltose (R05196, EC 2.4.1.25). Catalysed by 4-alpha-glucanotransferase: malQ.
  Dextrin => D-Glucose. Dextrin + H2O <=> D-Glucose + Dextrin (R01791, EC 3.2.1.3). Catalysed by glucoamylase: ELR70_13975.
  Maltodextrin => Maltose. Maltodextrin + H2O <=> Maltose (R11262, EC 3.2.1.1). Catalysed by alpha-amylase: ELR70_04260.
  Sucrose => D-Glucose + D-Fructose. Sucrose + H2O <=> D-Fructose + D-Glucose (R00801, EC 3.2.1.20). Catalysed by alpha-glucosidase: ELR70_05975, ELR70_13950.
  D-Fructose => D-Fructose 6-phosphate. ATP + D-Fructose <=> ADP + D-Fructose 6-phosphate (R00760, EC 2.7.1.4). Catalysed by fructokinase: ELR70_01995.
  Sucrose <=> D-Fructose + D-Glucose 1-phosphate. Sucrose + Orthophosphate <=> D-Fructose + D-Glucose 1-phosphate (R00803, EC 2.4.1.7). Catalysed by sucrose phosphorylase: ELR70_14000.
  beta-D-Glucoside => D-Glucose. beta-D-Glucoside + H2O <=> D-Glucose + ROH (R03527, EC 3.2.1.21). Catalysed by beta-glucosidase: ELR70_01250.
